AGORA2 Escherichia coli W26: Unassigned
Organism: Escherichia coli W26
5 reactions and 3 genes.

- ATP + H+ + Propionate => Propinol adenylate + Diphosphate in the cytosol. Propanoate:CoA ligase (AMP-forming) irreversible, encoded by ECW26_RS18735.
- Propinol adenylate + CoA <=> AMP + H+ + Propanoyl-CoA in the cytosol. Propinol Adenylate:Coa Ligase (AMP-Forming) Ec:6.2.1.17 Ec:6.2.1.1, encoded by ECW26_RS18735. MetaNetX MNXR5630.
- ATP + D-glycerate => 3-Phospho-D-glycerate + ADP + H+ in the cytosol. ATP:(R)-Glycerate 3-Phosphotransferase Ec:2.7.1.31, encoded by ECW26_RS07550. MetaNetX MNXR2756.
- Isocitrate + NADP+ <=> oxalatosuccinate(3-) + H+ + NADPH in the cytosol. Isocitrate:NADP+ Oxidoreductase (Decarboxylating) Ec:1.1.1.42, encoded by ECW26_RS04545. KEGG R01899; MetaNetX MNXR105340.
- oxalatosuccinate(3-) + H+ => 2-Oxoglutarate + CO2 in the cytosol. Oxalosuccinate:NADP+ Oxidoreductase (Decarboxylating) Ec:1.1.1.42, encoded by ECW26_RS04545. KEGG R00268; MetaNetX MNXR105305.

Genes: ECW26_RS04545, ECW26_RS18735, ECW26_RS07550